Pathway: Carotenoid biosynthesis - Bartonella henselae BM1374165
KEGG pathway bhs00906
Organism: Bartonella henselae BM1374165 (Prokaryotes > Bacteria > Alphaproteobacteria > Bartonella)
The steps and any description are KEGG's general ones. This genome's genes are matched to them by orthology.
Class: Metabolism > Metabolism of terpenoids and polyketides

Reactions:
- Geranylgeranyl diphosphate => Prephytoene diphosphate. 2 Geranylgeranyl diphosphate <=> Diphosphate + Prephytoene diphosphate (R02065, EC 2.5.1.32). Catalysed by 15-cis-phytoene synthase: BM1374165_00551.
- Prephytoene diphosphate => 15-cis-Phytoene. Prephytoene diphosphate <=> Diphosphate + 15-cis-Phytoene (R04218, EC 2.5.1.32). Catalysed by 15-cis-phytoene synthase: BM1374165_00551.
- Prephytoene diphosphate => 15-cis-Phytoene. Prephytoene diphosphate <=> all-trans-Phytoene + Diphosphate (R07270, EC 2.5.1.32). Catalysed by 15-cis-phytoene synthase: BM1374165_00551.
